A KEGG organism pathway
Organism: Shewanella baltica OS678 (Prokaryotes > Bacteria > other Gammaproteobacteria > Shewanella)
The steps and any description are KEGG's general ones. This genome's genes are matched to them by orthology.

[Reactions]
  Acetaldehyde => Acetyl-CoA. Acetaldehyde + CoA + NAD+ <=> Acetyl-CoA + NADH + H+ (R00228, EC 1.2.1.10). Catalysed by acetaldehyde dehydrogenase / alcohol dehydrogenase: Sbal678_1994.
  2-Carboxy-2,5-dihydro-5-oxofuran-2-acetate => 2-Oxo-2,3-dihydrofuran-5-acetate. 2-Carboxy-2,5-dihydro-5-oxofuran-2-acetate <=> 2-Oxo-2,3-dihydrofuran-5-acetate + CO2 (R03470, EC 4.1.1.44). Catalysed by 4-carboxymuconolactone decarboxylase: Sbal678_0093, Sbal678_0696.
  Phenol => 4-Hydroxybenzoate. 4-Hydroxybenzoate <=> Phenol + CO2 (R01238, EC 4.1.1.61). Catalysed by flavin prenyltransferase: Sbal678_3741.
  epsilon-Caprolactone => 6-Hydroxyhexanoic acid. epsilon-Caprolactone + H2O <=> 6-Hydroxyhexanoic acid (R03751, EC 3.1.1.83). Catalysed by epsilon-lactone hydrolase: Sbal678_3911.
  (4R,7R)-4-Isopropenyl-7-methyl-2-oxo-oxepanone => (3R)-6-Hydroxy-3-isopropenyl-heptanoate. (4R,7R)-4-Isopropenyl-7-methyl-2-oxo-oxepanone + H2O <=> (3R)-6-Hydroxy-3-isopropenyl-heptanoate (R06390, EC 3.1.1.83). Catalysed by epsilon-lactone hydrolase: Sbal678_3911.
  1-Hydroxymethylnaphthalene => 1-Naphthaldehyde. 1-Hydroxymethylnaphthalene + NAD+ <=> 1-Naphthaldehyde + NADH + H+ (R06917, EC 1.1.1.1). Catalysed by S-(hydroxymethyl)glutathione dehydrogenase / alcohol dehydrogenase: Sbal678_2528; acetaldehyde dehydrogenase / alcohol dehydrogenase: Sbal678_1994; alcohol dehydrogenase: Sbal678_1379.
  (2-Naphthyl)methanol => 2-Naphthaldehyde. (2-Naphthyl)methanol + NAD+ <=> 2-Naphthaldehyde + NADH + H+ (R06927, EC 1.1.1.1). Catalysed by S-(hydroxymethyl)glutathione dehydrogenase / alcohol dehydrogenase: Sbal678_2528; acetaldehyde dehydrogenase / alcohol dehydrogenase: Sbal678_1994; alcohol dehydrogenase: Sbal678_1379.

The pathway described above: Degradation of aromatic compounds - Shewanella baltica OS678
KEGG pathway sbt01220
Class: Pathway map
